One subsystem of Model Exported from COBRA Toolbox (hongzhonglu/yeast_GEM_multi_omics_analysis), a genome-scale metabolic model of Saccharomyces cerevisiae S288C: 8 reactions and 4 genes.

1. catalase
   2 hydrogen peroxide → 2 H2O + oxygen  (cytoplasm)
   Genes: CTT1 [YGR088W]
   Note: KEGG ID curated (PR #220)

2. catalase
   2 hydrogen peroxide → 2 H2O + oxygen  (cytoplasm)
   Genes: CTA1 [YDR256C]

3. oxalate:CoA ligase (AMP-forming)
   ATP + CoA + Oxalate ⇌ AMP + diphosphate + Oxalyl-CoA  (cytoplasm)
   Genes: PCS60 [YBR222C]
   Note: added after new annotation (PR #142)

4. 2-phosphoglycolate phosphohydrolase
   H2O + 2-phosphoglycolate → phosphate + glycolate  (cytoplasm)

5. Glycolate:NAD+ oxidoreductase
   NAD + glycolate ⇌ glyoxylate + H+ + NADH  (cytoplasm)
   Genes: GOR1 [YNL274C]
   Note: added after new annotation (PR #142)

6. 3-oxalomalate glyoxylate-lyase (oxaloacetate-forming)
   3-oxalomalate(3-) ⇌ glyoxylate + oxaloacetate  (cytoplasm)

7. seed:rxn00681
   CoA + H+ + 2-hydroxyglutarate ⇌ glyoxylate + H2O + propionyl-CoA  (cytoplasm)
   Note: metabolites observed in metabolomics data (PR #156) | model.S(400,3932) curated (PR #222) | model.S(601,3932) curated (PR #222) | model.S(610,3932) curated (PR #222)

8. malate/beta-methylmalate synthase
   glyoxylate + H2O + propionyl-CoA → CoA + H+ + (2R,3S)-3-methylmalate  (cytoplasm)
   Note: metabolites observed in metabolomics data (PR #156)

Genes: CTT1, CTA1, PCS60, GOR1

Subsystem: Glyoxylate and dicarboxylate metabolism